One subsystem of 147645.106 (emmamglass/ProbioticsAndWomensHealth), a genome-scale metabolic model of Paracoccus yeei: 4 reactions and 8 genes.
The model file names no subsystems; reactions are grouped by the subsystem or pathway that their identifiers have in BiGG, VMH, KEGG or MetaCyc, so a group may be only a fragment of its pathway.
Identifiers like pye:A6J80_19155 are KEGG genes, often of other species, which seem to stand in for this genome's matching genes.

1. Transketolase, Putative, EC 2.2.1.1
   D-fructose-6-phosphate + Glyceraldehyde3-phosphate <=> D-Xylulose5-phosphate + D-Erythrose4-phosphate  (cytosol)
   Genes: pye:A6J80_19155 or pye:A6J80_11680 or pye:A6J80_09160

2. Sedoheptulose 1,7-Bisphosphate D-Glyceraldehyde-3-Phosphate-Lyase, EC 4.1.2.-, 4.1.2.13
   Glycerone-phosphate + D-Erythrose4-phosphate <=> Sedoheptulose 1,7-bisphosphate  (cytosol)
   Genes: pye:A6J80_11685 or pye:A6J80_00830

3. 5-phosphoribulose kinase, EC 2.7.1.19
   ATP + D-Ribulose5-phosphate <=> D-Ribulose 1,5-bisphosphate + ADP + H+  (cytosol)
   Genes: pye:A6J80_11675

4. 3-phospho-D-glycerate carboxy-lyase (dimerizing), EC 4.1.1.39
   H2O + CO2 + D-Ribulose 1,5-bisphosphate <=> 2 H+ + 2 3-Phosphoglycerate  (cytosol)
   Genes: pye:A6J80_11690 or pye:A6J80_11695

Subsystem: Carbon fixation in photosynthetic organisms